Glycerolipid metabolism in Segniliparus rotundus DSM 44985
Subsystem of 640132.3 (emmamglass/ProbioticsAndWomensHealth), a genome-scale metabolic model of Segniliparus rotundus DSM 44985. It holds 9 reactions and 18 genes.
The model file names no subsystems; reactions are grouped by the subsystem or pathway that their identifiers have in BiGG, VMH, KEGG or MetaCyc, so a group may be only a fragment of its pathway.
Gene identifiers with a prefix, such as gor:KTR9_0207, appear to be sequence matches in KEGG and can belong to other species.

1. Acyl-Coa:1,2-Diacyl-Sn-Glycerol O-Acyltransferase (rxn06145_c), EC 2.3.1.20
   Triglyceride + CoA <=> 1,2-Diacyl-sn-glycerol + Acyl-CoA  (cytosol)
   Genes: gor:KTR9_0207 or srt:Srot_2698 or gru:GCWB2_00945 or srt:Srot_2697 or srt:Srot_0830 or srt:Srot_2699

2. Diacylglycerol Acylhydrolase (rxn15536_c), EC 3.1.1.3, 3.1.1.79
   H2O + 1,2-Diacyl-sn-glycerol <=> Glyceride + Carboxylic acid + H+  (cytosol)
   Genes: mli:MULP_01676

3. Monoacylglycerol Acylhydrolase (rxn15667_c), EC 3.1.1.23, 3.1.1.79
   H2O + Glyceride <=> Carboxylic acid + H+ + Glycerol  (cytosol)
   Genes: asu:Asuc_1643 or xar:XB05_19005

4. ATP:glycerol 3-phosphotransferase (rxn00615_c), EC 2.7.1.30
   ATP + Glycerol <=> ADP + H+ + Glycerol-3-phosphate  (cytosol)
   Genes: srt:Srot_2988

5. Sn-Glycerol-3-Phosphate Phosphohydrolase (rxn00610_c), EC 3.1.3.21
   Glycerol-3-phosphate + H2O => Glycerol + Phosphate  (cytosol)
   Genes: gor:KTR9_2706 or srt:Srot_1562

6. ATP:1,2-diacylglycerol 3-phosphotransferase (rxn06139_c), EC 2.7.1.107
   ATP + 1,2-Diacyl-sn-glycerol <=> ADP + H+ + 1,2-diacyl-sn-glycerol 3-phosphate  (cytosol)
   Genes: apr:Apre_0330 or vba:IMCC26134_05435

7. D-Glyceraldehyde:Nad+ Oxidoreductase (rxn32139_c), EC 1.2.1.3
   D-Glyceraldehyde + H2O + NAD => Glycerate + NADH + 2 H+  (cytosol)
   Genes: sma:SAVERM_2579 or srt:Srot_1937 or srt:Srot_1892

8. Triacylglycerol acylhydrolase (rxn15315_c), EC 3.1.1.3
   H2O + Triglyceride <=> 1,2-Diacyl-sn-glycerol + H+ + Fatty acid  (cytosol)
   Genes: mli:MULP_01676

9. Digalactosyl-diacylglycerol galactohydrolase (rxn15469_c), EC 3.2.1.22
   2,3-Di-O-acyl-1-O-(6-O-alpha-D-galactosyl-beta-D-galactosyl)-D- glycerol + H2O <=> MGDG + alpha-D-Galactose  (cytosol)
   Genes: srt:Srot_2765